Pathway: Protein export - Chlamydia trachomatis RC-L2(s)/3
KEGG pathway ctrw03060
Organism: Chlamydia trachomatis RC-L2(s)/3 (Prokaryotes > Bacteria > Chlamydiota > Chlamydia)
Derived from the reference map by orthology, which does not show that the pathway is active here.
Class: Genetic Information Processing > Folding, sorting and degradation

The protein export is the active transport of proteins from the cytoplasm to the exterior of the cell, or to the periplasmic compartment in Gram-negative bacteria. The sec dependent pathway is the general protein export system that transports newly synthesized proteins into or across the cell membrane. The translocation channel is formed from a conserved trimeric membrane protein complex, called the Sec61/SecY complex. The twin-arginine translocation (Tat) pathway is another protein transport system that transports folded proteins in bacteria, archaea, and chloroplasts. Many Tat systems comprise three functionally different membrane proteins, TatA, TatB, and TatC, but TatA and TatE seem to have overlapping functions, with TatA having by far the more important role.

Genes:
secY (CTRC3_02725): preprotein translocase subunit SecY [K03076]
secE (CTRC3_01665): preprotein translocase subunit SecE [K03073]
secG (CTRC3_01855): preprotein translocase subunit SecG [K03075]
CTRC3_02380: bifunctional preprotein translocase subunit SecD/SecF [K12257]
yajC (CTRC3_03960): preprotein translocase subunit YajC [K03210]
CTRC3_01310: putative inner membrane protein translocase component YidC [K03217]
secA (CTRC3_03740): preprotein translocase subunit SecA [K03070; EC 7.4.2.8]
CTRC3_00135: signal recognition particle protein [K03106; EC 3.6.5.4]
CTRC3_04410: signal recognition particle-docking protein FtsY [K03110]
CTRC3_00110: signal peptidase I [K03100; EC 3.4.21.89]
lspA (CTRC3_02155): lipoprotein signal peptidase [K03101; EC 3.4.23.36]
